Alkane Metabolism (Hexadecane) in an organism or community that the file does not name
Subsystem of iCT646 (ModelSEED/ModelSEEDDatabase), a genome-scale metabolic model of an organism or community that the file does not name. It holds 3 reactions.

reaction | equation | compartment | EC | gene rule | PMID
HEXDECH: Hexadecane hydroxylase | H+ + O2 + NADPH + Hexadecane → H2O + NADP+ + Hexadecanol | cytoplasm | - | - | -
HEXDECFAO: Fatty alcohol oxidase (hexadecane) | O2 + Hexadecanol → H2O + Hexadecanaldehyde | cytoplasm | - | - | -
ALDDHDOL: Aldehyde dehydrogenase (hexadecanol) | H2O + NAD+ + Hexadecanaldehyde → H+ + NADH + Hexadecanoate (n-C16:0) | cytoplasm | - | - | -